Teichoic acid biosynthesis - Rhodococcus sp. PD04
KEGG pathway rhpd00552
Organism: Rhodococcus sp. PD04 (Prokaryotes > Bacteria > Actinomycetota > Rhodococcus)
Derived from the reference map by orthology, which does not show that the pathway is active here.
Only part of this genome's gene assignments is listed here.
Class: Metabolism > Glycan biosynthesis and metabolism

[Reactions]
* di-trans,poly-cis-Undecaprenyl diphosphate => di-trans,poly-cis-Undecaprenyl phosphate. di-trans,poly-cis-Undecaprenyl diphosphate + H2O <=> di-trans,poly-cis-Undecaprenyl phosphate + Orthophosphate (R05627, EC 3.6.1.27). Catalysed by undecaprenyl-diphosphatase: U9J23_11620.
* UDP-N-acetyl-D-glucosamine + di-trans,poly-cis-Undecaprenyl phosphate => N-Acetyl-alpha-D-glucosaminyl-diphospho-ditrans,octacis-undecaprenol. UDP-N-acetyl-D-glucosamine + di-trans,poly-cis-Undecaprenyl phosphate <=> N-Acetyl-alpha-D-glucosaminyl-diphospho-ditrans,octacis-undecaprenol + UMP (R12859, EC 2.7.8.33). Catalysed by UDP-GlcNAc:undecaprenyl-phosphate/decaprenyl-phosphate GlcNAc-1-phosphate transferase: U9J23_08410.
